AGORA2 Salmonella enterica subsp enterica serovar Enteritidis str CDC 2010K 1565: Citric acid cycle
Organism: Salmonella enterica subsp enterica serovar Enteritidis str CDC 2010K 1565
22 reactions and 33 genes.

1. aconitase (half-reaction A, Citrate hydro-lyase) (ACONTa), EC 4.2.1.3
   Citrate <=> cis-Aconitate + H2O  (cytosol)
   Genes: SEEE1565_RS33775 or (SEEE1565_RS31690 and SEEE1565_RS31690)
   MetaNetX MNXR443

2. aconitase (half-reaction B, Isocitrate hydro-lyase) (ACONTb), EC 4.2.1.3
   cis-Aconitate + H2O <=> Isocitrate  (cytosol)
   Genes: SEEE1565_RS33775 or (SEEE1565_RS31690 and SEEE1565_RS31690)
   MetaNetX MNXR30609

3. isocitrate dehydrogenase NAD irreversible (ICDHxi)
   Isocitrate + NAD+ => 2-Oxoglutarate + CO2 + NADH  (cytosol)

4. 2-oxoglutarate dehydrogenase (r0163c), EC 1.2.4.2
   2-Oxoglutarate + H+ + Thiamine diphosphate => 3-Carboxy-1-hydroxypropyl-ThPP + CO2  (cytosol)
   Genes: 886719.3.1953_11.peg or 886719.3.1954_12.peg or 886719.3.2108_13.peg
   MetaNetX MNXR70375

5. 3-Carboxy-1-hydroxypropyl-ThPP:lipoamide (3CARLPDH), EC 1.2.4.2
   3-Carboxy-1-hydroxypropyl-ThPP + lipoamide <=> S-Succinyldihydrolipoamide + Thiamine diphosphate  (cytosol)
   Genes: 886719.3.1953_11.peg or 886719.3.1954_12.peg or 886719.3.2108_13.peg
   MetaNetX MNXR79613

6. Isocitrate Dehydrogenase (NADP) (ICDHy), EC 1.1.1.42
   Isocitrate + NADP+ => 2-Oxoglutarate + CO2 + NADPH  (cytosol)
   Genes: 886719.3.3012_7.peg

7. Isocitrate lyase (ICL), EC 4.1.3.1
   Isocitrate => glyoxylate + Succinate  (cytosol)
   Genes: 886719.3.3186_41.peg
   MetaNetX MNXR31733

8. succinate dehydrogenase (SUCD1i)
   FAD + Succinate => FADH2 + Fumarate  (cytosol)

9. fumarate reductase (FRD2), EC 1.3.99.1
   Fumarate + Menaquinol 8 => Menaquinone 8 + Succinate  (cytosol)
   Genes: 886719.3.3783_26.peg or 886719.3.3784_24.peg
   MetaNetX MNXR26704

10. succinate dehydrogenase (irreversible) (menaquinone8) (SUCDimq)
   Menaquinone 8 + Succinate => Fumarate + Menaquinol 8  (cytosol)
   Genes: 886719.3.1949_29.peg or 886719.3.1950_33.peg

11. fumarate reductase (FRD3), EC 1.3.99.1
   2-Demethylmenaquinol 8 + Fumarate => 2-Demethylmenaquinone 8 + Succinate  (cytosol)
   Genes: 886719.3.3783_26.peg or 886719.3.3784_24.peg
   MetaNetX MNXR69006

12. succinate dehydrogenase (irreversible) (SUCDi), EC 1.3.5.2
   Ubiquinone-8 + Succinate => Fumarate + Ubiquinol-8  (cytosol)
   Genes: 886719.3.1949_29.peg or 886719.3.1950_33.peg
   MetaNetX MNXR69008

13. fumarate reductase (FRD7), EC 1.3.99.1
   Fumarate + Ubiquinol-8 => Ubiquinone-8 + Succinate  (cytosol)

14. succinyl-CoA synthetase (ADP-forming) (SUCOAS), EC 6.2.1.5
   ATP + CoA + Succinate <=> ADP + phosphate + Succinyl-CoA  (cytosol)
   Genes: 886719.3.1955_21.peg or 886719.3.1956_20.peg
   MetaNetX MNXR4958

15. succinyl-CoA:enzyme N6-(dihydrolipoyl)lysine S-succinyltransferase, irreversible (r0556ci)
   dihydrolipoamide + Succinyl-CoA => S-Succinyldihydrolipoamide + CoA  (cytosol)
   Genes: 886719.3.1953_11.peg or 886719.3.1954_12.peg or 886719.3.2108_13.peg

16. Fumarase (FUM), EC 4.2.1.2
   Fumarate + H2O <=> L-malate  (cytosol)
   Genes: 886719.3.1725_34.peg or 886719.3.1726_36.peg or 886719.3.3744_35.peg or 886719.3.3769_36.peg
   Rhea 12463; KEGG R01082; MetaNetX MNXR99705

17. Malate Dehydrogenase (MDH), EC 1.1.1.299, 1.1.1.37
   L-malate + NAD+ <=> H+ + NADH + Oxaloacetate  (cytosol)
   Genes: 886719.3.2620_38.peg
   Rhea 21435; KEGG R00342; MetaNetX MNXR101439

18. Oxaloacetate synthase, reversible (OAASr), EC 2.3.3.1, 2.3.3.3, 4.1.3.7
   Citrate + CoA + H+ <=> Acetyl-CoA + H2O + Oxaloacetate  (cytosol)
   Genes: 886719.3.1948.peg
   MetaNetX MNXR1298

19. phosphoenolpyruvate carboxykinase (PPCK), EC 4.1.1.49
   ATP + Oxaloacetate => ADP + CO2 + Phosphoenolpyruvate  (cytosol)
   Genes: SEEE1565_RS40070

20. malic enzyme (NAD) (ME1), EC 1.1.1.38
   L-malate + NAD+ => CO2 + NADH + Pyruvate  (cytosol)
   Genes: SEEE1565_RS32420
   MetaNetX MNXR3470

21. Citrate Lyase (CITL), EC 4.1.3.6
   Citrate => Acetate + Oxaloacetate  (cytosol)
   Genes: (SEEE1565_RS45260 or SEEE1565_RS33275) or (SEEE1565_RS33280 or SEEE1565_RS45255) or (SEEE1565_RS45265 or SEEE1565_RS33270)
   Rhea 10763; KEGG R00362; MetaNetX MNXR96731

22. succinate dehyrdogenase (SUCD4), EC 1.3.99.1
   FADH2 + Ubiquinone-8 <=> FAD + Ubiquinol-8  (cytosol)
   Genes: ((SEEE1565_RS41560 or SEEE1565_RS33025) and (SEEE1565_RS33030 or SEEE1565_RS41555)) or SEEE1565_RS33015 or SEEE1565_RS33020
   MetaNetX MNXR84240

Genes: 886719.3.1953_11.peg, 886719.3.1954_12.peg, 886719.3.2108_13.peg, SEEE1565_RS33775, SEEE1565_RS31690, SEEE1565_RS45260, SEEE1565_RS33275, SEEE1565_RS33280, SEEE1565_RS45255, SEEE1565_RS45265, SEEE1565_RS33270, 886719.3.3783_26.peg, 886719.3.3784_24.peg, 886719.3.1725_34.peg, 886719.3.1726_36.peg, 886719.3.3744_35.peg, 886719.3.3769_36.peg, 886719.3.3012_7.peg, 886719.3.3186_41.peg, 886719.3.2620_38.peg, SEEE1565_RS32420, 886719.3.1948.peg, SEEE1565_RS40070, SEEE1565_RS41560, SEEE1565_RS33025, SEEE1565_RS33030, SEEE1565_RS41555, SEEE1565_RS33015, SEEE1565_RS33020, 886719.3.1949_29.peg, 886719.3.1950_33.peg, 886719.3.1955_21.peg, 886719.3.1956_20.peg